2702.437 (emmamglass/bacterialvaginosis_interactions): Reactions with no subsystem
Organism: Gardnerella vaginalis
90 reactions and 44 genes.
The model names genes by KEGG entries, such as mbu:Mbur_1899. These are probably homologs, not this organism's own genes.

1. Pled (rxn26310_c), EC 2.7.7.65
   2 GTP <=> 2 PPi + 2 H+ + cdiGMP  (cytosol)
   Genes: mbu:Mbur_1899 or bsed:DN745_08300 or bmx:BMS_2753 or cap:CLDAP_13880 or gba:J421_2715 or pcay:FRD00_28285

2. Atp:L-Selenomethione S-Adenosyltransferase (rxn03264_c), EC 2.5.1.6
   Selenomethionine + H2O + ATP <=> Se-Adenosylselenomethionine + Phosphate + PPi + H+  (cytosol)
   Genes: mcu:HMPREF0573_11248 or gvh:HMPREF9231_0802

3. Os03g0599800 protein (rxn21936_c), EC 5.4.99.30
   UDP-L-arabinofuranose <=> UDP-L-arabinose  (cytosol)
   Genes: gvg:HMPREF0421_20414 or lacy:A4V08_23345

4. CTP:tRNA cytidylyltransferase (rxn16221_c), EC 2.7.7.72
   CTP + tRNA with a 3' cytidine <=> tRNA with a 3' CC + PPi + H+  (cytosol)
   Genes: chu:CHU_2535

5. ATP:tRNA adenylyltransferase (rxn16223_c), EC 2.7.7.72
   tRNA with a 3' CC + ATP <=> tRNA with a 3' CCA end + PPi + H+  (cytosol)
   Genes: chu:CHU_2535

6. Alpha-Amylase, Amy3, Putative / 1,4-Alpha-D-Glucan Glucanohydrolase, Putative (rxn31228_c), EC 3.2.1.1
   Starch <=> Dextrin  (cytosol)
   Genes: gvg:HMPREF0421_20243 or gvg:HMPREF0421_20579

7. (S)-2-Aceto-2-hydroxybutanoate pyruvate-lyase (carboxylating) (rxn31792_c), EC 2.2.1.6
   2-Oxobutyrate + 2-Hydroxyethyl-ThPP <=> 2-Aceto-2-hydroxybutanoate + TPP  (cytosol)
   Genes: gvh:HMPREF9231_0674

8. (S)-2-Acetolactate pyruvate-lyase (carboxylating) (rxn34626_c), EC 2.2.1.6
   2-Hydroxyethyl-ThPP + Pyruvate <=> TPP + (2S)-2-hydroxy-2-methyl-3-oxobutanoate  (cytosol)
   Genes: gvh:HMPREF9231_0674

9. 2-Acetolactate pyruvate-lyase (carboxylating) (rxn33391_c), EC 2.2.1.6
   Pyruvate + 2-Hydroxyethyl-ThPP <=> TPP + ALCTT  (cytosol)
   Genes: gvh:HMPREF9231_0674

10. Udp-Glucose:1,2-Diacyl-3-O-(Alpha-D-Glucopyranosyl)-Sn-Glycerol (1->2) Glucosyltransferase (rxn06869_c), EC 2.4.1.208
   1,2-Diacyl-3-O-(alpha-D-glucopyranosyl)-sn-glycerol + UDP-glucose <=> Glcalpha1->2Glcalpha1->3acyl2Gro + UDP  (cytosol)
   Genes: fma:FMG_0874

11. tRNA-guanine:queuine tRNA-ribosyltransferase (rxn06485_c), EC 2.4.2.29
   Base Q + tRNA guanine <=> tRNA queuine + Guanine  (cytosol)
   Genes: gvh:HMPREF9231_0066

12. N-Acetylmuramoyl-Ala amidohydrolase (rxn02875_c), EC 3.5.1.28
   N-Acetylmuramoyl-Ala + H2O <=> N-Acetyl-D-muramoate + L-Alanine  (cytosol)
   Genes: aur:HMPREF9243_1865 or aft:BBF96_05200 or lpar:FAM21731_01288 or mcu:HMPREF0573_11206 or cth:Cthe_0605

13. aminopeptidase (ala-his) (rxn30239_c)
   L-ala-L-his + H2O <=> L-Histidine + L-Alanine  (cytosol)

14. aminopeptidase (ala-leu) (rxn30240_c)
   L-ala-L-leu + H2O <=> L-Alanine + L-Leucine  (cytosol)

15. Protein biosynthesis (protein_rxn)
   0.5 L-Alanine + 0.25 L-Arginine + 0.5 L-Asparagine + 0.5 L-Aspartate + 0.05 L-Cysteine + 0.25 L-Glutamine + 0.5 L-Glutamate + 0.5 Glycine + 0.05 L-Histidine + 0.5 L-Isoleucine + 0.5 L-Leucine + 0.5 L-Lysine + 0.25 L-Methionine + 0.5 L-Phenylalanine + 0.25 L-Proline + 0.5 L-Serine + 0.5 L-Threonine + 0.05 L-Tryptophan + 0.25 L-Tyrosine + 0.5 L-Valine + H2O + 20 ATP => Protein biosynthesis + 20 ADP + 20 Phosphate  (cytosol)

16. Biomass Reaction (biomass_GmPos)
   0.4 Protein biosynthesis + 0.15 RNA transcription + 0.05 DNA replication + 0.05 Lipid + 0.2 Cell Wall polymer + 0.2 Cofactor Pool + 20 H2O + 20 ATP => Biomass + 20 ADP + 20 Phosphate  (cytosol)

17. aminopeptidase (ala-gln) (rxn30241_c)
   L-ala-L-gln + H2O <=> L-Alanine + L-Glutamine  (cytosol)

18. aminopeptidase (met-ala) (rxn30247_c)
   L-met-L-ala + H2O <=> L-Alanine + L-Methionine  (cytosol)

19. para-aminobenzoate synthetase component II (rxn11258_c)
   L-Glutamine + Chorismate => Pyruvate + L-Glutamate + H+ + ABEE  (cytosol)

20. Pyruvate Oxidase (2) (rxn10878_c)
   H2O + 1.5 O2 + Phosphate + Pyruvate + H+ <=> CO2 + 2 H2O2 + Acetylphosphate  (cytosol)

21. Cofactor Pool (cofactor_rxn)
   0.005 ABEE + 0.005 Mn2+ + 0.005 Na+ + 0.005 Ca2+ + 0.005 Fe2+ + 0.005 BIOT + 0.005 PAN + 0.005 Pyridoxol + 0.005 Folate + 0.005 Nicotinamide + 0.005 Riboflavin + 0.005 Thiamin + 0.005 Co2+ + 0.005 Mg + 0.005 K+ + 0.005 Cl- + 0.005 Acetyl-CoA + 0.0005 CoA + 0.0005 FAD + 0.005 NAD + 0.005 NADH + 0.005 NADP + 0.005 NADPH + 0.005 ATP + 0.005 ADP + 0.5 Phosphate + 0.005 PPi + 0.005 GTP + 0.005 GDP => Cofactor Pool  (cytosol)

22. Cyanoglycoside glucohydrolase (rxn32425_c), EC 3.2.1.21
   Cyanoglycoside + H2O <=> Cyanohydrin + D-Glucose  (cytosol)
   Genes: noa:BKM31_32915

23. B-Galactosidase (rxn29965_c), EC 3.2.1.108, 3.2.1.23
   D-Glucose + Galactose => LACT + H2O  (cytosol)
   Genes: lrs:PX52LOC_03356

24. dTDPglucose 4-epimerase (rxn32605_c), EC 5.1.3.2
   dTDPglucose <=> dTDP-galactose  (cytosol)
   Genes: con:TQ29_09885 or gvg:HMPREF0421_21174

25. ATP:adenylylsulfate 3'-phosphotransferase (rxn03372_c), EC 2.7.1.25
   Adenylylselenate + ATP <=> 3'-Phosphoadenylylselenate + ADP + H+  (cytosol)
   Genes: pmob:HG718_01310 or rpe:RPE_1761 or gak:X907_0578 or abq:ABAZ39_06030 or bra:BRADO1063

26. rxn11637 (rxn11637_c)
   NADPH + 3'-Phosphoadenylylselenate <=> NADP + Adenosine 3-5-bisphosphate + H+ + Selenite  (cytosol)

27. 3'(2'),5'-BISPHOSPHATE-NUCLEOTIDASE-RXN (rxn32810_c), EC 3.1.3.7
   Adenosine 3-5-bisphosphate + H2O => Phosphate + AMP  (cytosol)
   Genes: gvg:HMPREF0421_20492 or kst:KSMBR1_2007 or dal:Dalk_2742

28. Hydrogen selenide:NADP+ oxidoreductase (rxn06418_c), EC 1.8.1.2
   3 H2O + 3 NADPH + Selenide <=> 3 NADP + 10 H+ + Selenite  (cytosol)

29. Hydrogen-sulfide:ferredoxin oxidoreductase (rxn11987_c), EC 1.8.7.1
   3 H2O + Selenide + 6 Oxidizedferredoxin <=> 7 H+ + Selenite + 6 Reducedferredoxin  (cytosol)

30. Monocarboxylic acid amide amidohydrolase (rxn06522_c), EC 3.5.1.4
   Monocarboxylic acid amide + H2O <=> Carboxylic acid + NH3  (cytosol)
   Genes: lagg:B0E33_10030 or vei:Veis_0353

31. Se-Adenosylselenohomocysteine hydrolase (rxn03378_c), EC 3.3.1.1
   Se-Adenosylselenohomocysteine + H2O <=> Selenohomocysteine + Adenosine  (cytosol)
   Genes: gvg:HMPREF0421_20382

32. Glucose 6-Phosphate Dehydrogenase (G6P-A) (rxn35355_c), EC 1.1.1.49
   NADP + 6-O-phosphonato-alpha-D-glucopyranose <=> NADPH + H+ + 6-phospho-D-glucono-1-5-lactone  (cytosol)
   Genes: gvg:HMPREF0421_21326

33. O3-Acetyl-L-serine acetate-lyase (adding hydrogen sulfide) (rxn33241_c), EC 2.5.1.47, 2.5.1.49
   H2S2O3 + O-Acetyl-L-serine + trdrd <=> Sulfite + Acetate + H+ + L-Cysteine + trdox  (cytosol)
   Genes: gvh:HMPREF9231_0553 or pfla:Pflav_073950

34. Hydrogen Sulfide Nadp Oxidoreductase (rxn31408_c)
   3 H2O + NADP + H2S <=> NADPH + 5 H+ + Sulfite  (cytosol)

35. biotin synthase (ala-L producing) (rxn10089_c)
   Dethiobiotin + L-Cysteine => L-Alanine + 2 H+ + BIOT  (cytosol)

36. Udp Glucose Nad 6 Oxidoreductase (rxn31394_c)
   H2O + NAD + UDP-glucose => UDPglucuronate + NADH + 4 H+  (cytosol)
   Genes: sst:SSUST3_0748

37. biotin carboxylase (rxn34708_c), EC 6.3.4.14
   ATP + H2CO3 + Holo-[carboxylase] <=> Carboxybiotin-carboxyl-carrier protein + ADP + Phosphate + H+  (cytosol)
   Genes: gvh:HMPREF9231_0303

38. ATP:N-acetyl-D-glucosamine 1-phosphotransferase (rxn15882_c), EC 2.7.1.162
   ATP + N-Acetyl-beta-D-glucosamine <=> 2-acetamido-2-deoxy-1-O-phosphonato-alpha-D-glucopyranose + ADP + H+  (cytosol)
   Genes: mro:MROS_1678

39. Fructokinase (rxn33497_c), EC 2.7.1.1, 2.7.1.4
   ATP + D-Fructose <=> ADP + H+ + D-fructose-6-phosphate  (cytosol)
   Genes: gvh:HMPREF9231_0350

40. R05617_c (rxn31476_c)
   14 Farnesylfarnesylgeraniol + 37 1-4-Dihydroxy-2-naphthoate <=> 27 CO2 + 14 PPi + 135 H+ + 47 2dmmq7  (cytosol)
   Genes: gvh:HMPREF9231_0993

41. Peptidoglycan synthesis (peptidoglycan_rxn)
   Undecaprenyl-diphospho-N-acetylmuramoyl-(N-acetylglucosamine)-L-alanyl-gamma-D-glutamyl-L-lysyl-D-alanyl-D-alanine + Undecaprenyl-diphospho-N-acetylmuramoyl--N-acetylglucosamine-L-ala-D-glu-meso-2-6-diaminopimeloyl-D-ala-D-ala + 4 ATP + H2O => generic peptidoglycan (mass) + Bactoprenyl diphosphate + 0.5 D-Alanine + 4 ADP + 4 Phosphate  (cytosol)

42. tetrapeptide L,D-carboxypeptidase (rxn08007_c)
   L-alanine-D-glutamate-meso-2,6-diaminoheptanedioate-D-alanine + H2O <=> D-Alanine + L-alanine-D-glutamate-meso-2,6-diaminoheptanedioate  (cytosol)

43. UDP-N-acetylmuramate:L-alanyl-gamma-D-glutamyl-meso-diaminopimelate ligase (rxn09358_c)
   L-alanine-D-glutamate-meso-2,6-diaminoheptanedioate + ATP + UDP-MurNAc <=> ADP + Phosphate + H+ + UDP-N-acetylmuramoyl-L-alanyl-D-gamma-glutamyl-meso-2-6-diaminopimelate  (cytosol)

44. undecaprenyl-diphosphate synthase (rxn30323_c)
   (E,E,E,E,E,E,E,Z,Z) Decaprenyl diphosphate + Isopentenyldiphosphate <=> PPi + H+ + Bactoprenyl diphosphate  (cytosol)

45. Gram positive cell wall biosynthesis (GmPos_cellwall)
   0.05 Teichoic acid + 1.5 generic peptidoglycan (mass) => Cell Wall polymer  (cytosol)

46. Nicotinate Nucleotide Pyrophosphate Phosphoribosyltransferase Carboxylating (rxn31437_c)
   3 Quinolinate + H+ + 5 PRPP => 6 PPi + 13 CO + 3 Nicotinate ribonucleotide  (cytosol)

47. CDP-Diacylglycerol pyrophostatase (n-C16:0) (rxn08202_c), EC 3.6.1.26
   CDP-1,2-dihexadecanoylglycerol + H2O <=> 1,2-dihexadecanoyl-sn-glycerol 3-phosphate + CMP + H+  (cytosol)

48. palmitoyl-1-acylglycerol-3-phosphate O-acyltransferase (rxn10211_c), EC 2.3.1.51
   Palmitoyl-CoA + 1-hexadecanoyl-sn-glycerol 3-phosphate <=> CoA + 1,2-dihexadecanoyl-sn-glycerol 3-phosphate  (cytosol)

49. diacylglycerol kinase (n-C16:0) (rxn34879_c), EC 2.7.1.107
   ATP + 1,2-Diacyl-sn-glycerol dihexadecanoyl <=> ADP + 1,2-dihexadecanoyl-sn-glycerol 3-phosphate  (cytosol)

50. Teichoic acid biosynthesis (teichoicacid_rxn)
   N-Acetyl-beta-D-mannosaminyl-1,4-N-acetyl-D- glucosaminyldiphosphoundecaprenol + CDPglycerol => Teichoic acid + CMP  (cytosol)

51. CDP-Diacylglycerol pyrophostatase (n-C14:0) (rxn08200_c), EC 3.6.1.26
   CDP-1,2-ditetradecanoylglycerol + H2O <=> 1,2-ditetradecanoyl-sn-glycerol 3-phosphate + CMP + H+  (cytosol)

52. diacylglycerol kinase (n-C14:0) (rxn08295_c), EC 2.7.1.107
   ATP + 1,2-Diacyl-sn-glycerol ditetradecanoyl <=> ADP + 1,2-ditetradecanoyl-sn-glycerol 3-phosphate  (cytosol)

53. 1-tetradecanoyl-sn-glycerol 3-phosphate O-acyltransferase (n-C14:0) (rxn08084_c), EC 2.3.1.51
   1-tetradecanoyl-sn-glycerol 3-phosphate + H+ + Myristoyl-ACP <=> 1,2-ditetradecanoyl-sn-glycerol 3-phosphate + ACP  (cytosol)

54. glycerol-3-phosphate acyltransferase (C14:0) (rxn08547_c), EC 2.3.1.15
   Glycerol-3-phosphate + Myristoyl-ACP <=> ACP + 1-tetradecanoyl-sn-glycerol 3-phosphate  (cytosol)

55. Protoporphyrinogen oxidase (rxn32239_c), EC 1.3.3.4
   3 O2 + 6 H+ + ProtoporphyrinogenIX <=> 6 H2O + Protoporphyrin  (cytosol)

56. protoporphyrinogen oxidase anaerobic (rxn13893_c)
   ProtoporphyrinogenIX <=> 6 H+ + Protoporphyrin  (cytosol)

57. CTP:D-fructose-6-phosphate 1-phosphotransferase (rxn15063_c), EC 2.7.1.11
   CTP + 6-O-phosphonato-beta-D-fructofuranose <=> 1,6-di-O-phosphonato-beta-D-fructofuranose + H+ + CDP  (cytosol)

58. UTP:D-fructose-6-phosphate 1-phosphotransferase (rxn15065_c), EC 2.7.1.11
   UTP + 6-O-phosphonato-beta-D-fructofuranose <=> UDP + H+ + 1,6-di-O-phosphonato-beta-D-fructofuranose  (cytosol)

59. RNA transcription (rna_rxn)
   0.5 CTP + 0.5 UTP + 2 ATP + 0.5 GTP + H2O => RNA transcription + 2 ADP + 2 Phosphate + PPi  (cytosol)

60. myristoyl-UDP-glucosyltransferase (monoglucosyl) (rxn10281_c)
   1,2-Diacyl-sn-glycerol ditetradecanoyl + UDP-glucose <=> UDP + Monoglucosyl-1,2 dimyristoylglycerol  (cytosol)

61. Lipid composition (lipid_rxn)
   0.005 Phosphatidylglycerophosphate ditetradecanoyl + 0.005 Phosphatidylglycerophosphate dihexadecanoyl + 0.005 Phosphatidylglycerol dioctadecanoyl + 0.005 Diglucosyl-1,2 dipalmitoylglycerol + 0.005 Diglucosyl-1,2 dimyristoylglycerol + 0.005 Monoglucosyl-1,2 dipalmitoylglycerol + 0.005 Monoglucosyl-1,2 dimyristoylglycerol => Lipid  (cytosol)

62. myristoyl-UDP-glucosyltransferase (diglucosyl) (rxn10272_c)
   UDP-glucose + Monoglucosyl-1,2 dimyristoylglycerol <=> UDP + Diglucosyl-1,2 dimyristoylglycerol  (cytosol)

63. Pyridoxal 5'-Phosphate Synthase (Glutamine Hydrolyzing) (rxn23024_c), EC 4.3.3.6
   NH3 + ribose-5-phosphate + Glyceraldehyde3-phosphate => Pyridoxal phosphate + 4 H2O + Phosphate + H+  (cytosol)

64. aminopeptidase (pro-gly) (rxn08133_c), EC 3.4.11.2
   L-Prolinylglycine + H2O => Glycine + 2 H+ + L-Proline  (cytosol)

65. L-Aspartate:ammonia ligase (ADP-forming) (rxn00339_c), EC 6.3.1.4
   ATP + NH3 + L-Aspartate => L-Asparagine + ADP + Phosphate + H+  (cytosol)

66. Glycerol-3-Phosphate: Acyl-Coa Acyltransferase (16:0) (rxn10202_c), EC 2.3.1.15
   H+ + Glycerol-3-phosphate + Palmitoyl-CoA <=> 1-hexadecanoyl-sn-glycerol 3-phosphate + CoA  (cytosol)

67. Sodium Pump (rxn18910_c), EC 3.6.3.9, 7.2.2.l
   H2O [extracellular] + ATP [cytosol] + 2 K+ [extracellular] + 3 Na+ [extracellular] <=> ADP [cytosol] + Phosphate [cytosol] + H+ [cytosol] + 2 K+ [cytosol] + 3 Na+ [cytosol]

68. fatty-acid--CoA ligase (n-C24:0), peroxisomal (rxn09446_c)
   tetracosanoate + ATP + CoA => Lignoceroyl-CoA + PPi + AMP + H+  (cytosol)

69. fatty acid oxidation (tetradecansoyl-CoA), peroxisomal (rxn09463_c)
   Lignoceroyl-CoA + 3 H2O + 3 NAD + 3 O2 + 3 CoA <=> strcoa + 3 NADH + 3 Acetyl-CoA + 3 H2O2 + 3 H+  (cytosol)

70. Fatty acid oxidation (double bond on odd num. carbon), peroxisomal (rxn09471_c)
   6 H2O + 6 NAD + 5 O2 + 6 CoA + Tetradecenoyl-CoA <=> 6 NADH + 7 Acetyl-CoA + 5 H2O2 + 7 H+  (cytosol)

71. stearoyl-1-acylglycerol-3-phosphate O-acyltransferase (rxn10213_c), EC 2.3.1.51
   H+ + strcoa + 1-octadecanoyl-sn-glycerol 3-phosphate <=> CoA + 1,2-dioctadecanoyl-sn-glycerol 3-phosphate  (cytosol)

72. cardiolipin hydrolase (periplasm, n-C18:0) (rxn08224_c)
   cardiolipin tetraoctadecanoyl + H2O <=> 1,2-dioctadecanoyl-sn-glycerol 3-phosphate + Phosphatidylglycerol dioctadecanoyl  (cytosol)

73. cardiolipin synthase (periplasmic, n-C18:0) (rxn08231_c)
   2 Phosphatidylglycerol dioctadecanoyl <=> cardiolipin tetraoctadecanoyl + Glycerol  (cytosol)

74. (E)-Octaprenyl-Diphosphate:Isopentenyl-Diphosphate Octaprenyltranstransferase (rxn05028_c), EC 2.5.1.-, 2.5.1.84, 2.5.1.85
   Isopentenyldiphosphate + Farnesylfarnesylgeraniol => Solanesyl diphosphate + PPi + H+  (cytosol)

75. OPPSYN-RXN (rxn38904_c), EC 2.5.1.-
   Isopentenyldiphosphate + Solanesyl diphosphate => PPi + H+ + (2E,6E,10E,14E,18E,22E,26E,30E,34E)-3,7,11,15,19,23,27,31,35,39-decamethyltetraconta-2,6,10,14,18,22,26,30,34,38-decaen-1-yl diphosphate  (cytosol)

76. undecaprenyl-diphosphate synthase (rxn30322_c)
   (2E,6E,10E,14E,18E,22E,26E,30E,34E)-3,7,11,15,19,23,27,31,35,39-decamethyltetraconta-2,6,10,14,18,22,26,30,34,38-decaen-1-yl diphosphate + Isopentenyldiphosphate => PPi + H+ + Bactoprenyl diphosphate  (cytosol)

77. DNA replication (dna_rxn)
   dATP + 0.5 dCTP + TTP + 0.5 dGTP + 4 ATP + H2O => DNA replication + 4 ADP + 4 Phosphate + PPi  (cytosol)

78. acyl carrier protein synthase, mitochondrial (rxn09532_c)
   H2O + CoA => Adenosine 3-5-bisphosphate + 2 H+ + Phosphopantetheine  (cytosol)

79. Phosphatidylglycerol synthase (n-C14:0) (rxn09109_c), EC 2.7.8.5
   Glycerol-3-phosphate + CDP-1,2-ditetradecanoylglycerol <=> CMP + Phosphatidylglycerophosphate ditetradecanoyl  (cytosol)

80. Decaprenyl diphosphate synthase (rxn39069_c)
   7 Isopentenyldiphosphate + Farnesyldiphosphate <=> (E,E,E,E,E,E,E,Z,Z) Decaprenyl diphosphate + 7 PPi + 7 H+  (cytosol)

81. palmitoyl-UDP-glucosyltransferase (monoglucosyl) (rxn10280_c)
   1,2-Diacyl-sn-glycerol dihexadecanoyl + UDP-glucose <=> UDP + Monoglucosyl-1,2 dipalmitoylglycerol  (cytosol)

82. palmitoyl-UDP-glucosyltransferase (diglucosyl) (rxn10271_c)
   UDP-glucose + Monoglucosyl-1,2 dipalmitoylglycerol <=> UDP + Diglucosyl-1,2 dipalmitoylglycerol  (cytosol)

83. Ornithine Ketoacid Aminotransferase (rxn38908_c), EC 2.6.1.13
   Ornithine + p-hydroxyphenylpyruvate <=> L-Tyrosine + L-Glutamate5-semialdehyde  (cytosol)

84. Fructoselysine Kinase (rxn08532_c)
   fructoselysine + ATP <=> ADP + fructoselysine Phosphate  (cytosol)

85. Fructoselysine phosphate deglycase (rxn08530_c)
   fructoselysine Phosphate + H2O <=> L-Lysine + H+ + D-glucose-6-phosphate  (cytosol)

86. Phosphatidylglycerol synthase (n-C16:0) (rxn09111_c), EC 2.7.8.5
   Glycerol-3-phosphate + CDP-1,2-dihexadecanoylglycerol <=> CMP + Phosphatidylglycerophosphate dihexadecanoyl  (cytosol)

87. NAD kinase (dTTP) (rxn10060_c), EC 2.7.1.23
   NAD + TTP <=> NADP + H+ + dTDP  (cytosol)

88. 5',5'''-P-1,P-4-tetraphosphate phosphorylase (rxn12854_c)
   ADP + GTP + H+ <=> H2O + Phosphate + AppppA  (cytosol)

89. rxn41785_c, EC 1.17.1.11
   NAD + 2 Formate + 2 Oxidized-ferredoxins <=> NADH + 2 CO2 + H+ + 2 Reduced-ferredoxins  (cytosol)

90. rxn41598_c, EC 1.18.6.2
   40 H2O + 40 ATP + N2 + 12 Reduced-ferredoxins <=> 40 ADP + 40 Phosphate + 2 NH3 + 26 H+ + 3 H2 + 12 Oxidized-ferredoxins  (cytosol)